TCA cycle VI (Helicobacter) in an organism or community that the file does not name
Subsystem of BT (cumbof/muODE), a genome-scale metabolic model of an organism or community that the file does not name. It holds 28 reactions and 6 genes.

- O2 + L-Malate -> H2O2 + Oxaloacetate in the cytosol. (S)-Malate:oxygen oxidoreductase (EC 1.1.5.4), no gene assigned.
- H2O + Acetyl-CoA + Oxaloacetate -> H+ + CoA + Citrate in the cytosol. acetyl-CoA:oxaloacetate C-acetyltransferase (thioester-hydrolysing) (EC 2.3.3.3, 2.3.3.16, 2.3.3.1), no gene assigned.
- Citrate <-> Isocitrate in the cytosol. citrate hydroxymutase (EC 4.2.1.3), encoded by CP092641_1_4822.
- NADP + Isocitrate -> CO2 + NADPH + 2-Oxoglutarate in the cytosol. Isocitrate:NADP+ oxidoreductase (decarboxylating) (EC 1.1.1.42), encoded by CP092641_1_4821.
- CO2 + H+ + Succinyl-CoA + 2 Reducedferredoxin <-> 2-Oxoglutarate + CoA + 2 Oxidizedferredoxin in the cytosol. 2-oxoglutarate synthase (EC 1.2.7.3), encoded by CP092641_1_699.
- NADP + Isocitrate <-> H+ + NADPH + Oxalosuccinate in the cytosol. Isocitrate:NADP+ oxidoreductase (decarboxylating) (EC 1.1.1.42), encoded by CP092641_1_4821.
- H+ + Oxalosuccinate -> CO2 + 2-Oxoglutarate in the cytosol. oxalosuccinate carboxy-lyase (2-oxoglutarate-forming) (EC 1.1.1.42), encoded by CP092641_1_4821.
- NADP + D-threo-Isocitric acid <-> H+ + NADPH + Oxalosuccinate in the cytosol. Isocitrate:NADP+ oxidoreductase (EC 1.1.1.42), encoded by CP092641_1_4821.
- NADP + D-erythro-Isocitric acid <-> H+ + NADPH + Oxalosuccinate in the cytosol. Isocitrate:NADP+ oxidoreductase (EC 1.1.1.42), encoded by CP092641_1_4821.
- Isocitrate <-> H2O + cis-Aconitate in the cytosol. isocitrate hydro-lyase (cis-aconitate-forming) (EC 4.2.1.3), encoded by CP092641_1_4822.
- Citrate <-> H2O + cis-Aconitate in the cytosol. citrate hydro-lyase (cis-aconitate-forming) (EC 4.2.1.3), encoded by CP092641_1_4822.
- D-threo-Isocitric acid <-> H2O + cis-Aconitate in the cytosol. isocitrate hydro-lyase (cis-aconitate-forming) (EC 4.2.1.3), encoded by CP092641_1_4822.
- D-erythro-Isocitric acid <-> H2O + cis-Aconitate in the cytosol. isocitrate hydro-lyase (cis-aconitate-forming) (EC 4.2.1.3), encoded by CP092641_1_4822.
- Citrate <-> D-threo-Isocitric acid in the cytosol. citrate hydroxymutase (EC 4.2.1.3), encoded by CP092641_1_4822.
- NADP + D-threo-Isocitric acid -> CO2 + NADPH + 2-Oxoglutarate in the cytosol. Isocitrate:NADP+ oxidoreductase (decarboxylating) (EC 1.1.1.42), encoded by CP092641_1_4821.
- Citrate <-> D-erythro-Isocitric acid in the cytosol. citrate hydroxymutase (EC 4.2.1.3), encoded by CP092641_1_4822.
- NADP + D-erythro-Isocitric acid -> CO2 + NADPH + 2-Oxoglutarate in the cytosol. Isocitrate:NADP+ oxidoreductase (decarboxylating) (EC 1.1.1.42), encoded by CP092641_1_4821.
- L-Malate <-> H2O + Fumarate in the cytosol. (S)-malate hydro-lyase (fumarate-forming) (EC 4.2.1.2), encoded by CP092641_1_116 or CP092641_1_612.
- Fumarate + Menaquinol 8 -> Succinate + Menaquinone 8 in the cytosol. fumarate reductase (EC 1.3.5.1), encoded by CP092641_1_1062.
- Succinate + Ubiquinone-8 -> Fumarate + Ubiquinol-8 in the cytosol. fumarate reductase complex (i.e. FRD, involved in anaerobic respiration, repressed in aerobic respiration) (EC 1.3.5.1), encoded by CP092641_1_1062.
- Fumarate + 2-Demethylmenaquinol 8 -> Succinate + 2-Demethylmenaquinone 8 in the cytosol. fumarate reductase (EC 1.3.5.1), encoded by CP092641_1_1062.
- Succinate + Ubiquinone-6 -> Fumarate + Ubiquinol-6 in the cytosol. Succinic dehydrogenase (EC 1.3.5.1), encoded by CP092641_1_1062.
- Fumarate + Menaquinol6 -> Succinate + Menaquinone6 in the cytosol. fumarate reductase (EC 1.3.5.1), encoded by CP092641_1_1062.
- Fumarate [cytosol] + mql7 [extracellular space] <-> Succinate [cytosol] + Menaquinone 7 [extracellular space]. succinate dehydrogenase (menaquinol 7:0 proton) (EC 1.3.5.1), encoded by CP092641_1_1062.
- L-Malate + Menaquinone6 -> Oxaloacetate + Menaquinol6 in the cytosol. MDH4 (EC 1.1.5.4), no gene assigned.
- Fumarate [cytosol] + methymenaquinol 7 [extracellular space] -> Succinate [cytosol] + methylmenaquinone 7 [extracellular space]. succinate dehydrogenase (methylmenaquinol 7: 0proton) (EC 1.3.5.1), encoded by CP092641_1_1062.
- L-Malate + Menaquinone 8 -> Oxaloacetate + Menaquinol 8 in the cytosol. Malate dehydrogenase (menaquinone 8 as acceptor) (EC 1.1.5.4), no gene assigned.
- L-Malate + Ubiquinone-8 -> Oxaloacetate + Ubiquinol-8 in the cytosol. FAD-dependent malate dehydrogenase (EC 1.1.5.4), no gene assigned.